Staphylococcus_intermedius_ATCC_27335 (opencobra/cobratoolbox): Reactions with no subsystem
Organism: Staphylococcus intermedius
1 reaction.

1. biomass098
   41.257 H+ + 0.26101 L-glutamate(1-) + 41.2914 ATP + 0.0079397 2-Demethylmenaquinone 8 + 0.0079397 NAD+ + 0.0079397 acyl carrier protein + 0.0079397 CoA + 0.0079397 NADP+ + 0.0079397 S-Adenosyl-L-methionine + 0.042403 GTP + 0.0079397 Thiamine diphosphate + 0.0079397 Adenosylcobalamin + 0.14833 L-aspartate(1-) + 0.0079397 10-Formyltetrahydrofolate + 0.0079397 5,6,7,8-Tetrahydrofolate + 0.26756 L-alanine + 0.26101 L-glutamine + 0.40933 Glycine + 0.081948 L-histidine + 0.34746 L-leucine + 0.18684 L-threonine + 0.056954 L-cysteine + 0.1934 L-argininium(1+) + 0.14833 L-asparagine + 0.0079397 calcium(2+) + 0.0079397 potassium + 0.0085871 Phosphatidylglycerol (dioctadecanoyl, n-C18:0) + 0.0085871 cardiolipin (tetraoctadecanoyl, n-C18:0) + 0.0085871 Phosphatidylglycerol (14-methyl-hexadecanoyl, anteiso-C17) + 0.0085871 cardiolipin (14-methyl-hexadecanoyl, anteiso-C17) + 0.0085871 Phosphatidylglycerol (15-methyl-hexadecanoyl, iso-C17) + 0.0085871 cardiolipin (15-methyl-hexadecanoyl, iso-C17) + 0.0079397 Co2+ + 0.028225 UTP + 0.026124 CTP + 0.21675 L-serine + 0.0079397 Ubiquinone-8 + 0.0079397 Cu2+ + 0.3237 L-lysinium(1+) + 0.010121 dCTP + 0.0079397 Menaquinone 8 + 0.0079397 Fe2+ + 0.0079397 Protoheme + 0.0079397 Fe3+ + 0.0079397 Riboflavin + 0.0079397 FAD + 0.016756 dTTP + 0.016756 dATP + 0.1135 L-methionine + 0.0079397 Reduced glutathione + 0.17619 L-phenylalanine + 0.16103 L-proline + 0.11104 L-tyrosine + 0.27043 L-isoleucine + 0.054496 L-tryptophan + 0.0079397 5-Methyltetrahydrofolate + 0.0079397 magnesium + 0.0079397 Mn2+ + 0.010121 dGTP + 0.0079397 Putrescine + 0.0018061 Undecaprenyl diphosphate + 0.0018061 Peptidoglycan polymer (n subunits) + 0.0085871 phosphatidylethanolamine (dioctadecanoyl, n-C18:0) + 0.0085871 Phosphatidylethanolamine (14-methyl-hexadecanoyl, anteiso-C17) + 0.0085871 Phosphatidylethanolamine (15-methyl-hexadecanoyl, iso-C17) + 0.0079397 Pyridoxal 5'-phosphate + 0.0079397 Siroheme + 0.0079397 sulfate + 0.0079397 Spermidine + 0.0018061 Stearoyllipoteichoic acid (n=24), linked, unsubstituted + 0.0018061 Anteisoheptadecanoyllipoteichoic acid (n=24), linked, unsubstituted + 0.0018061 Isoheptadecanoyllipoteichoic acid (n=24), linked, unsubstituted + 0.0018061 Stearoyllipoteichoic acid (n=24), linked, glucose substituted + 0.0018061 Anteisoheptadecanoyllipoteichoic acid (n=24), linked, glucose substituted + 0.0018061 Isoheptadecanoyllipoteichoic acid (n=24), linked, glucose substituted + 0.0018061 Stearoyllipoteichoic acid (n=24), linked, D-alanine substituted + 0.0018061 Anteisoheptadecanoyllipoteichoic acid (n=24), linked, D-alanine substituted + 0.0018061 Isoheptadecanoyllipoteichoic acid (n=24), linked, D-alanine substituted + 0.0018061 minor teichoic acid (acetylgalactosamine glucose phosphate, n=30) + 0.0018061 Stearoyllipoteichoic acid (n=24), linked, N-acetyl-D-glucosamine + 0.0018061 Anteisoheptadecanoyllipoteichoic acid (n=24), linked, N-acetyl-D-glucosamine + 0.0018061 Isoheptadecanoyllipoteichoic acid (n=24), linked, N-acetyl-D-glucosamine + 0.0018061 glycerol teichoic acid (n=45), linked, D-ala substituted + 0.0018061 glycerol teichoic acid (n=45), linked, glucose substituted + 0.0018061 glycerol teichoic acid (n=45), linked, unsubstituted + 0.30772 L-valine + 0.0079397 Zinc + DNA replication + Protein biosynthesis + 0.0079397 Chloride + RNA transcription → 45.354 H2O + 41.257 ADP + 41.2491 phosphate + 0.1849 Diphosphate + 0.0079397 apoprotein + 0.0079397 Cobinamide + Produced biomass + 0.0079397 5,6-Dimethylbenzimidazole + 0.0072242 Peptidoglycan polymer (n-1 subunits)  (cytosol)